A KEGG organism pathway
Organism: Prochlorococcus marinus MIT 9215 (Prokaryotes > Bacteria > Cyanobacteriota > Prochlorococcus)
Genes are placed on KEGG's reference pathway by orthology. The organism may not use every step.

Reaction sequence 1 (genes listed for only part of it):
1. 5-Phospho-alpha-D-ribose 1-diphosphate <=> 1-(5-Phospho-D-ribosyl)-ATP. 1-(5-Phospho-D-ribosyl)-ATP + Diphosphate <=> ATP + 5-Phospho-alpha-D-ribose 1-diphosphate (R01071, EC 2.4.2.17). Catalysed by ATP phosphoribosyltransferase: hisG (P9215_06411); ATP phosphoribosyltransferase regulatory subunit: hisZ (P9215_09921).
2. 1-(5-Phospho-D-ribosyl)-ATP => Phosphoribosyl-AMP. 1-(5-Phospho-D-ribosyl)-ATP + H2O <=> Phosphoribosyl-AMP + Diphosphate (R04035, EC 3.6.1.31). Catalysed by phosphoribosyl-AMP cyclohydrolase / phosphoribosyl-ATP pyrophosphohydrolase: hisI (P9215_06601).
3. Phosphoribosyl-AMP => 5-(5-Phospho-D-ribosylaminoformimino)-1-(5-phosphoribosyl)-imidazole-4-carboxamide. Phosphoribosyl-AMP + H2O <=> 5-(5-Phospho-D-ribosylaminoformimino)-1-(5-phosphoribosyl)-imidazole-4-carboxamide (R04037, EC 3.5.4.19). Catalysed by phosphoribosyl-AMP cyclohydrolase / phosphoribosyl-ATP pyrophosphohydrolase: hisI.
4. 5-(5-Phospho-D-ribosylaminoformimino)-1-(5-phosphoribosyl)-imidazole-4-carboxamide <=> N-(5'-Phospho-D-1'-ribulosylformimino)-5-amino-1-(5''-phospho-D-ribosyl)-4-imidazolecarboxamide (R04640, EC 5.3.1.16). Catalysed by phosphoribosylformimino-5-aminoimidazole carboxamide ribotide isomerase: hisA (P9215_08911).
5. N-(5'-Phospho-D-1'-ribulosylformimino)-5-amino-1-(5''-phospho-D-ribosyl)-4-imidazolecarboxamide => D-erythro-1-(Imidazol-4-yl)glycerol 3-phosphate. N-(5'-Phospho-D-1'-ribulosylformimino)-5-amino-1-(5''-phospho-D-ribosyl)-4-imidazolecarboxamide + L-Glutamine <=> D-erythro-1-(Imidazol-4-yl)glycerol 3-phosphate + 1-(5'-Phosphoribosyl)-5-amino-4-imidazolecarboxamide + L-Glutamate (R04558, EC 4.3.2.10). Catalysed by imidazole glycerol-phosphate synthase subunit HisF: hisF (P9215_05091); imidazole glycerol-phosphate synthase subunit HisH: hisH (P9215_11951).
6. D-erythro-1-(Imidazol-4-yl)glycerol 3-phosphate => 3-(Imidazol-4-yl)-2-oxopropyl phosphate. D-erythro-1-(Imidazol-4-yl)glycerol 3-phosphate <=> 3-(Imidazol-4-yl)-2-oxopropyl phosphate + H2O (R03457, EC 4.2.1.19). Catalysed by imidazoleglycerol-phosphate dehydratase: hisB (P9215_03061).
7. 3-(Imidazol-4-yl)-2-oxopropyl phosphate <=> L-Histidinol phosphate. L-Histidinol phosphate + 2-Oxoglutarate <=> 3-(Imidazol-4-yl)-2-oxopropyl phosphate + L-Glutamate (R03243, EC 2.6.1.9). Catalysed by histidinol-phosphate aminotransferase: hisC (P9215_02041).
8. L-Histidinol phosphate => L-Histidinol. Reaction R03013. No gene is listed for this step.
9. L-Histidinol => L-Histidinal. L-Histidinol + NAD+ <=> L-Histidinal + NADH + H+ (R03012, EC 1.1.1.23). Catalysed by histidinol dehydrogenase: hisD (P9215_17571).
10. L-Histidinal => L-Histidine. L-Histidinal + H2O + NAD+ <=> L-Histidine + NADH + H+ (R01163, EC 1.1.1.23). Catalysed by histidinol dehydrogenase: hisD.

Further reactions:
Imidazole-4-acetaldehyde => Imidazole-4-acetate. Imidazole-4-acetaldehyde + NAD+ + H2O <=> Imidazole-4-acetate + NADH + H+ (R04065, EC 1.2.1.3). Catalysed by aldehyde dehydrogenase (NAD+): P9215_03571.
N-Formyl-L-aspartate => L-Aspartate. N-Formyl-L-aspartate + H2O <=> Formate + L-Aspartate (R00526, EC 3.5.1.15). Catalysed by aspartoacylase: aspA (P9215_02421).

The pathway described above: Histidine metabolism - Prochlorococcus marinus MIT 9215
KEGG pathway pmh00340
Class: Metabolism > Amino acid metabolism
